Lysine biosynthesis in an organism or community that the file does not name
Subsystem of AAA027J17 (celawson87/reverseEcology), a genome-scale metabolic model of an organism or community that the file does not name. It holds 4 reactions and 5 genes.
The model file names no subsystems; reactions are grouped by the subsystem or pathway that their identifiers have in BiGG, VMH, KEGG or MetaCyc, so a group may be only a fragment of its pathway.

1. LL-2,6-Diaminoheptanedioate 2-epimerase, EC 5.1.1.7
   LL-2,6-Diaminopimelate ⇌ meso-2,6-Diaminopimelate  (cytosol)
   Genes: AAA027J17_CDS_1797

2. UDP-N-acetylmuramoyl-L-alanyl-D-glutamate:meso-2,6-, EC 6.3.2.13
   meso-2,6-Diaminopimelate + UDP-N-acetylmuramoyl-L-alanyl-D-glutamate → UDP-N-acetylmuramoyl-L-alanyl-D-gamma-glutamyl-meso-2-6-diaminopimelate  (cytosol)
   Genes: AAA027J17_CDS_1315 or AAA027J17_CDS_1278

3. meso-2,6-Diaminoheptanedioate carboxy-lyase, EC 4.1.1.20
   meso-2,6-Diaminopimelate → L-Lysine  (cytosol)
   Genes: AAA027J17_CDS_1506

4. Succinyl-CoA:2,3,4,5-tetrahydropyridine-2,6-dicarboxylate, EC 2.3.1.117
   N-Succinyl-L-2-amino-6-oxopimelate → Succinyl-CoA + tetrahydrodipicolinate  (cytosol)
   Genes: AAA027J17_CDS_1012